One subsystem of phaeogem Phytophthora infestans, a genome-scale metabolic model of Phytophthora infestans: 3 reactions and 6 genes.

reaction | equation | compartment | EC | gene rule | PMID
Uroporphyrinogen-III carboxy-lyase | uroporphyrinogen-III + 4 H+ → coproporphyrinogen III + 4 CO2 | cytosol | - | (PITG_12930T0) or (PITG_12933T0) or (PITG_00566T0) | -
Coproporphyrinogen:oxygen oxidoreductase(decarboxylating) | coproporphyrinogen III + dioxygen + 2 H+ → protoporphyrinogen IX + 2 CO2 + 2 H2O | cytosol | - | PITG_18298T0 and PITG_18296T0 | -
Protoporphyrinogen-IX:oxygen oxidoreductase | protoporphyrinogen IX + 3 dioxygen → protoporphyrin IX + 3 hydrogen peroxide | cytosol | - | PITG_01514T0 | -

Subsystem: 3,8-divinyl-chlorophyllide a biosynthesis I (aerobic, light-dependent)